Gut microbiome atlas model msp_0048: Chloroalkane and chloroalkene degradation
Organism: [Eubacterium] sp. CAG:38 (metagenomic species pangenome msp_0048)
8 reactions.
The model file names no subsystems; reactions are grouped by the subsystem or pathway that their identifiers have in BiGG, VMH, KEGG or MetaCyc, so a group may be only a fragment of its pathway.

1. 1,2-Dichloroethane halidohydrolase (rxn03596), EC 3.8.1.5
   H2O + Dutch liquid <-> H+ + Cl- + 2-Chloroethanol  (cytosol)

2. trans-1,3-Dichloropropene chlorohydrolase (rxn03668), EC 3.8.1.5
   H2O + trans-1,3-Dichloropropene <-> H+ + Cl- + trans-3-Chloro-2-propene-1-ol  (cytosol)

3. cis-1,3-Dichloropropene chlorohydrolase (rxn03669), EC 3.8.1.5
   H2O + cis-1,3-Dichloropropene <-> H+ + Cl- + cis-3-Chloro-2-propene-1-ol  (cytosol)

4. cis-3-Chloro-2-propene-1-ol:NAD+ oxidoreductase (rxn14089), EC 1.1.1.1
   NAD + cis-3-Chloro-2-propene-1-ol <-> NADH + H+ + cis-3-Chloroallyl aldehyde  (cytosol)

5. rxn06890, EC 1.2.1.3
   H2O + cis-3-Chloroallyl aldehyde -> 3 H+ + cis-3-Chloroacrylic acid  (cytosol)

6. trans-3-Chloro-2-propene-1-ol:NAD+ oxidoreductase (rxn14054), EC 1.1.1.1
   NAD + trans-3-Chloro-2-propene-1-ol <-> NADH + H+ + 3-Chloroallyl aldehyde  (cytosol)

7. rxn03552, EC 1.2.1.3
   H2O + 3-Chloroallyl aldehyde -> 3 H+ + trans-3-Chloroacrylic acid  (cytosol)

8. Chloroacetaldehyde:NAD+ oxidoreductase (rxn03598), EC 1.2.1.3
   H2O + NAD + 2-Chloroethanal -> NADH + 2 H+ + Chloroacetic acid  (cytosol)